SRR9275493.asm1 (Gibbons-Lab/2021_microbiome_course_data): genome-scale metabolic model of an organism or community that the file does not name
File SRR9275493.asm1.xml.gz in the GitHub repository Gibbons-Lab/2021_microbiome_course_data.
Description: This model was built with CarveMe version 1.5.1

The model has 2188 reactions, 1395 metabolites and 552 genes. Metabolites by compartment: cytosol 960, extracellular space 221, periplasm 214.
The model file names no subsystems; reactions are grouped by the subsystem or pathway that their identifiers have in BiGG, VMH, KEGG or MetaCyc, so a group may be only a fragment of its pathway.

Subsystems (reactions, genes):
- Exchange and demand reactions: 221, 0
- Transport, Inner Membrane: 198, 98
- Transport: 159, 106
- Alternate Carbon Metabolism: 109, 81
- Cofactor and Prosthetic Group Biosynthesis: 102, 69
- Glycerophospholipid metabolism: 95, 10
- Nucleotide Salvage Pathway: 83, 44
- Transport, Outer Membrane Porin: 76, 1
- PHAs Metabolism: 73, 1
- Fatty Acid Metabolism: 66, 12
- Cell Envelope Biosynthesis: 49, 25
- Reactions with no subsystem: 47, 28
- Inorganic Ion Transport and Metabolism: 45, 37
- Transport, extracellular: 44, 28
- Amino Acid Metabolism: 40, 24
- Membrane Lipid Metabolism: 34, 4
- Arginine and proline metabolism: 32, 20
- Purine and Pyrimidine Biosynthesis: 28, 32
- Methionine Metabolism: 28, 19
- Glycolysis / Gluconeogenesis: 23, 24
- Tyrosine, Tryptophan, and Phenylalanine Metabolism: 22, 24
- Valine, leucine, and isoleucine metabolism: 20, 16
- Histidine metabolism: 17, 14
- Transport, Outer Membrane: 16, 0
- Amino acids and related molecules: 16, 10
- Threonine and Lysine Metabolism: 16, 20
- Cofactor and Prosthetic Group Metabolism: 16, 15
- Nucleotide Metabolism: 15, 15
- Alternate Carbon and Nitrogen source, Amines and Polyamines Metabolism: 14, 3
- Pentose phosphate pathway: 14, 12
- Murein Recycling: 13, 8
- Cysteine Metabolism: 13, 14
- Butanoate metabolism: 13, 8
- Citric Acid Cycle: 13, 17
- Oxidative Phosphorylation: 13, 17
- Starch and sucrose metabolism: 13, 13
- Folate Metabolism: 13, 13
- Pyruvate metabolism: 12, 16
- ATP-driven transport: 12, 14
- Purine metabolism: 11, 9
- Glycine and Serine Metabolism: 10, 15
- Xenobiotic tolerance: 10, 1
- Carbohydrates and related molecules: 9, 5
- Polyprenyl Metabolism: 8, 3
- Metabolite Repair: 8, 1
- Nucleotides and nucleic acids: 8, 3
- Alanine and Aspartate Metabolism: 7, 12
- Glycine, serine and threonine metabolism: 7, 8
- Secondary transporters: 7, 4
- Fatty acid activation: 7, 6
- Glutamate metabolism: 7, 13
- Fructose and mannose metabolism: 6, 6
- Nitrogen metabolism: 6, 3
- Valine, leucine and isoleucine degradation: 6, 4
- Iron uptake and metabolism: 6, 3
- Lipid Metabolism: 6, 3
- Transport, ABC system: 5, 9
- Lysine metabolism: 5, 4
- Transport of unknown mechanism: 5, 0
- Redox Metabolism: 5, 5
- Aromatic Compound degradation: 5, 2
- Folate biosynthesis: 5, 3
- Carbohydrate Metabolism: 5, 2
- Murein Biosynthesis: 5, 4
- Thiamine metabolism: 4, 2
- Methylglyoxal Metabolism: 4, 11
- Transport, solvent extrusion: 4, 2
- Pyrimidine metabolism: 4, 3
- Glyoxylate and dicarboxylate metabolism: 4, 4
- Glyoxylate Metabolism: 4, 3
- Sterol Biosynthesis: 4, 1
- Fatty acid synthesis: 4, 1
- Xylan Metabolism: 4, 2
- Vitamins and Cofactor Biosynthesis: 4, 1
- Anaplerotic Reactions: 4, 5
- Central Metabolism: 3, 3
- Alanine, aspartate and glutamate metabolism: 3, 2
- Pentose and glucuronate interconversions: 3, 2
- Amino acid metabolism: Valine, Leucine and Isoleucine biosynthesis: 3, 3
- Riboflavin metabolism: 3, 2
- Nucleotides: 3, 1
- Purine metabolism (De novo): 3, 4
- Tryptophan metabolism: 3, 5
- Nicotinate and nicotinamide metabolism: 3, 2
- NAD Metabolism: 3, 2
- Fatty Acid Degradation: 3, 7
- Phosphate and sulfur: 3, 0
- PEP-dependent transporter: 3, 2
- Galactose metabolism: 3, 2
- Cell Wall/Membrane/Envelope Metabolism: 3, 2
- Ubiquinone and other terpenoid-quinone biosynthesis: 2, 0
- Selenoamino acid metabolism: 2, 2
- Lysine biosynthesis: 2, 2
- Stickland Reaction: 2, 2
- Glycerolipid metabolism: 2, 7
- Lysine degradation: 2, 0
- Other Amino Acid Metabolism: 2, 3
- Membrane bioenergetics: 2, 1
- One carbon pool by folate: 2, 1
- Energy Production and Conversion: 2, 1
- Cholesterol metabolism: 2, 2
- Glucan Metabolism: 2, 2
- Lipids: 2, 1
- Mannan Metabolism: 2, 0
- Terpenoid backbone biosynthesis: 2, 1
- Inositol phosphate metabolism: 2, 1
- Propanoate metabolism: 2, 2
- Sulfur metabolism: 2, 0
- Channel-type facilitator: 2, 1
- Biomass and maintenance functions: 2, 1
- TCA cycle: 2, 3
- Gluconeogenesis: 2, 1
- Vitamin B6 metabolism: 2, 1
- Phosphonate and phosphate metabolism: 2, 1
- Inorganic polyphosphates metabolism: 2, 1
- Aminosugar metabolism: 2, 3
- 1 2 Propanediol Catabolism: 1, 0
- Pantothenate and CoA biosynthesis: 1, 0
- Urea cycle and metabolism of amino groups: 1, 1
- Aromatic Acid Breakdown: 1, 1
- Aminosugars metabolism: 1, 1
- Alternate Carbon, Butanediol Metabolism: 1, 1
- Pyruvate Met: 1, 1
- aminophosphonate metabolism: 1, 0
- Coenzymes and prosthetic groups: 1, 1
- Amino acid metabolism: Cysteine and Methionine metabolism: 1, 1
- IMP Biosynthesis: 1, 2
- Phenylalanine, tyrosine and tryptophan biosynthesis: 1, 2
- beta-Alanine metabolism: 1, 1
- Cofactor and Prosthetic Group Biosynthesis, Pantothenate and CoA Biosynthesis: 1, 1
- Cell Envelope Biosynthesis, Cellulose Metabolism: 1, 1
- Other function: 1, 1
- Carbon metabolism: 1, 0
- Alternate Carbon and Nitrogen source, Ectoine Metabolism: 1, 1
- Alternate Carbon, Ascorbate and Aldarate Metabolism: 1, 1
- Alternate Carbon and Nitrogen source, D Amino acids Metabolism: 1, 0
- Pyrimidine catabolism: 1, 2
- Methionine Salvage: 1, 0
- Glutathione metabolism: 1, 1
- Hydrogen production: 1, 0
- Phenylacetyl-CoA pathway: 1, 1
- Sulfite metabolism: 1, 0
- Citrate cycle (TCA cycle): 1, 1
- Fatty acid elongation: 1, 1
- L-alpha-aminoadipic acid (L-AAA) biosynthesis: 1, 0
- Laminarine Metabolism: 1, 2
- Alternate Carbon: 1, 1
- Other: 1, 0
- NO3 transport: 1, 0
- Nitrite metabolism: 1, 1
- ORN transport: 1, 1
- Glycolysis: 1, 0
- Phenylalanine metabolism: 1, 0
- Pyruvate metabolism/TCA Reactions: 1, 1
- Calvin cycle/Pentose phosphate pathway: 1, 1
- Translation: 1, 2
- Raffinose Metabolism: 1, 1
- Alternate Carbon source: 1, 1
- Oxidoreduction of electron transfer metabolites: 1, 1
- Thiamin Biosynthesis: 1, 1
- Peptidoglycan Metabolism: 1, 1

Biomass reaction Biomass reaction: 0.000223 10-Formyltetrahydrofolate + 0.513689 L-Alanine + 0.000223 S-Adenosyl-L-methionine + 0.295792 L-Arginine + 0.241055 L-Asparagine + 0.241055 L-Aspartate + 54.1248 ATP + 0.005205 Calcium + 0.005205 Chloride + 0.000576 Coenzyme A + 0.0001 Co2+ + 0.133508 CTP + 0.000709 Copper + 0.09158 L-Cysteine + 0.026166 DATP + 0.027017 DCTP + 0.027017 DGTP + 0.026166 DTTP + 0.000223 Flavin adenine dinucleotide oxidized + 0.006715 Fe2+ + 0.007808 Iron (Fe3+) + 0.26316 L-Glutamine + 0.26316 L-Glutamate + 0.612638 Glycine + 0.215096 GTP + 48.6015 H2O + 0.094738 L-Histidine + 0.290529 L-Isoleucine + 0.195193 Potassium + 0.450531 L-Leucine + 0.343161 L-Lysine + 0.153686 L-Methionine + 0.008675 Magnesium + 0.000223 5,10-Methylenetetrahydrofolate + 0.000691 Manganese + 0.0001 Menaquinol 8 + 0.001831 Nicotinamide adenine dinucleotide + 0.000447 Nicotinamide adenine dinucleotide phosphate + 0.185265 L-Phenylalanine + 0.221055 L-Proline + 0.000223 Pyridoxal 5'-phosphate + 0.000223 Riboflavin C17H20N4O6 + 0.215792 L-Serine + 0.004338 Sulfate + 0.000223 5,6,7,8-Tetrahydrofolate + 0.000223 Thiamine diphosphate + 0.253687 L-Threonine + 0.056843 L-Tryptophan + 0.137896 L-Tyrosine + 0.1 Undecaprenyl-diphospho-N-acetylmuramoyl-(N-acetylglucosamine)-L-ala-D-glu-meso-2,6-diaminopimeloyl-D-ala-D-ala + 0.144104 UTP + 0.423162 L-Valine + 0.000341 Zinc => 53.95 ADP + 53.95 H+ + 53.9457 Phosphate + 0.773903 Diphosphate